# Selenocompound metabolism - Streptococcus pyogenes HSC5 (serotype M14)
KEGG pathway spyh00450
Organism: Streptococcus pyogenes HSC5 (serotype M14) (Prokaryotes > Bacteria > Bacilli > Streptococcus)
Projected from a reference pathway through KEGG orthologs, so not all of it need apply to this organism.
Only part of this genome's gene assignments is listed here.
Class: Metabolism > Metabolism of other amino acids

Reactions
- L-Selenocysteine => L-Alanine + Hydrogen selenide. L-Selenocysteine + Reduced acceptor <=> Hydrogen selenide + L-Alanine + Acceptor (R03599, EC 4.4.1.16). Catalysed by cysteine desulfurase / selenocysteine lyase: L897_01370.
- L-Selenocystathionine => Selenohomocysteine. L-Selenocystathionine + H2O <=> Selenohomocysteine + Ammonia + Pyruvate (R04941, EC 4.4.1.13). Catalysed by cysteine-S-conjugate beta-lyase: L897_00970.
- L-Selenomethionine => Selenomethionyl-tRNA(Met). ATP + L-Selenomethionine + tRNA(Met) <=> AMP + Diphosphate + Selenomethionyl-tRNA(Met) (R04773, EC 6.1.1.10). Catalysed by methionyl-tRNA synthetase: L897_01875.
- Selenite => Hydrogen selenide. Hydrogen selenide + 3 NADP+ + 3 H2O <=> Selenite + 3 NADPH + 5 H+ (R03596, EC 1.8.1.9). Catalysed by thioredoxin reductase (NADPH): L897_06810.
- Methylselenic acid => Methaneselenol. 2 NADPH + 2 H+ + Methylselenic acid <=> 2 NADP+ + 2 H2O + Methaneselenol (R09372, EC 1.8.1.9). Catalysed by thioredoxin reductase (NADPH): L897_06810.
